AGORA2 Bacillus subtilis subsp subtilis str NCIB 3610, a genome-scale metabolic model of Bacillus subtilis subsp subtilis str NCIB 3610: subsystems with one or two reactions

- 1-Hydroxy-2-naphthoate + 2 H+ + NADH + O2 → 1,2-Naphthalenediol + CO2 + H2O + NAD+ in the cytosol. Salicylate hydroxylase (EC 1.14.13.1), encoded by BS3610_RS04850.
- H+ + NADH + O2 + Salicylic acid, o-Hydroxybenzoic acid → Catechol + CO2 + H2O + NAD+ in the cytosol. salicylate,NADH:oxygen oxidoreductase (1-hydroxylating, decarboxylating) (EC 1.14.13.1), encoded by BS3610_RS04850.
Subsystem: Polycyclic aromatic hydrocarbon degradation

- 2-Hydroxymuconate ⇌ 4-Oxalocrotonate in the cytosol. 4-oxalocrotonate tautomerase (EC 5.3.2.6), encoded by BS3610_RS21040.
- 2-Carboxy-2,5-dihydro-5-oxofuran-2-acetate + H+ → 5-Oxo-4,5-dihydrofuran-2-acetate + CO2 in the cytosol. 4-carboxymuconolactone decarboxylase (EC 4.1.1.44), encoded by BS3610_RS24330.
Subsystem: Benzoate degradation

- 3-hydroxypropanoyl-CoA(4-) ⇌ H2O + acryloyl-CoA(4-) in the cytosol. 3-Hydroxypropionyl-CoA hydro-lyase, encoded by BS3610_RS16260 or BS3610_RS10205.
Subsystem: Carbon fixation pathways in prokaryotes

- 4-nitrophenyl phosphate(2-) + H2O → H+ + phosphate + 4-Hydroxynitrobenzene, p-Nitrophenol in the cytosol. 4-Nitrophenyl phosphate phosphohydrolase (EC 3.1.3.1, 3.1.3.2, 3.1.3.41), encoded by BS3610_RS06055 or BS3610_RS04025.
- Benzamide + H2O → benzoate + Ammonium in the cytosol. Acylamide aminohydrolase (EC 3.5.1.4), encoded by BS3610_RS08325.
Subsystem: Aminobenzoate degradation

- 4 H+ [cytosol] + 0.5 O2 [cytosol] + Ubiquinol-8 [cytosol] → H2O [cytosol] + 4 H+ [extracellular space] + Ubiquinone-8 [cytosol]. Cytochrome Cbb3 oxidase (Ubiquinol) (EC 1.10.3.10), encoded by 535026.3.1617_5.peg or 535026.3.1618_6.peg or 535026.3.1619_7.peg or 535026.3.1620_8.peg.
- H2O + Diphosphate → H+ + 2 phosphate in the cytosol. Inorganic Diphosphatase (EC 3.6.1.1), encoded by BS3610_RS22640.
Subsystem: Oxidative phosphorylation

- NG,NG-Dimethyl-L-arginine + H2O ⇌ L-citrulline + Dimethylamine in the cytosol. NG,NG-Dimethyl-L-arginine dimethylamidohydrolase (EC 3.5.3.18), encoded by BS3610_RS08015.
- H2O + Peptide-L-methionine + Oxidized thioredoxin ⇌ Peptide-L-methionine (R)-S-oxide + Reduced thioredoxin in the cytosol. Peptide-methionine thioredoxin-disulfide S-oxidoreductase, encoded by BS3610_RS12660.
Subsystem: Others

- dTTP + D-Glucose 1-phosphate + H+ → dTDP-glucose(2-) + Diphosphate in the cytosol. Glucose-1-Phosphate Thymidylyltransferase (EC 2.7.7.24), encoded by BS3610_RS21195.
- dTDP-glucose(2-) → dTDP-4-dehydro-6-deoxy-alpha-D-glucose(2-) + H2O in the cytosol. DTDPglucose 4, 6-Dehydratase (EC 4.2.1.46), encoded by BS3610_RS21190.
Subsystem: Nucleotide sugar metabolism

- H2O + Lactulose → D-Fructose + D-Galactose in the cytosol. B-galactosidase (Lactulose), encoded by 535026.3.3644_16.peg or 535026.3.768_16.peg.
Subsystem: Heparan sulfate degradation

- L-Glutamyl-tRNA(Glu) + H+ + NADPH → L-Glutamate 1-semialdehyde + NADP+ + tRNA (Glu) in the cytosol. glutamyl-tRNA reductase (EC 1.2.1.70), encoded by BS3610_RS16070.
- ATP + L-glutamate + tRNA (Glu) → AMP + L-Glutamyl-tRNA(Glu) + Diphosphate in the cytosol. Glutamyl-tRNA synthetase (EC 6.1.1.17), encoded by BS3610_RS01315.
Subsystem: tRNA Charging

- CO2 + H2O ⇌ H+ + Bicarbonate in the cytosol. Carboxylic Acid Dissociation (EC 4.2.1.1), encoded by BS3610_RS17355 or BS3610_RS19555.
Subsystem: Miscellaneous

- ADP-L-glycero-D-manno-heptose + glucosyl-glucosyl-galactosyl-glucosyl-inner core oligosaccharide lipid A → ADP + core oligosaccharide lipid A + H+ in the cytosol. heptosyltransferase IV (LPS core synthesis) (EC 2.4.1.56), encoded by BS3610_RS17455 or BS3610_RS17470.
- dTDP-4-dehydro-6-deoxy-L-mannose(2-) + H+ + NADPH ⇌ dTDP-L-rhamnose + NADP+ in the cytosol. dTDP-4-dehydrorhamnose reductase, reversible (EC 1.1.1.133), encoded by BS3610_RS21180 or BS3610_RS21185.
Subsystem: Lipopolysaccharide biosynthesis

- CoA + H+ + Hydroxymethylglutaryl-CoA ⇌ Acetoacetyl-CoA + Acetyl-CoA + H2O in the cytosol. Hydroxymethylglutaryl CoA synthase (EC 2.3.3.10), encoded by BS3610_RS10195.
- Isopentenyl diphosphate ⇌ Dimethylallyl diphosphate in the cytosol. Isopentenyl-Diphosphate D-Isomerase (EC 5.3.3.2), encoded by BS3610_RS13285.
Subsystem: Squalene and cholesterol synthesis

- H2O + selenomethionine ⇌ 2-Oxobutanoate + Methaneselenol + Ammonium in the cytosol. Cystathionine Gamma-Lyase (EC 4.4.1.1), encoded by 535026.3.2903.peg.
Subsystem: Selenoamino acid metabolism

- H2O + Isochorismate → 2,3-Dihydro-2,3-dihydroxybenzoate + Pyruvate in the cytosol. isochorismatase (EC 3.3.2.1), encoded by BS3610_RS03645.
- Isochorismate → Pyruvate + Salicylic acid, o-Hydroxybenzoic acid in the cytosol. Isochorismate pyruvate-lyase (salicylate-forming) (EC 4.1.99.-), encoded by BS3610_RS08530.
Subsystem: Biosynthesis of siderophore group nonribosomal peptides

- ATP + Lipoate ⇌ lipoyl-AMP(1-) + Diphosphate in the cytosol. RE1944 (EC 2.3.1.65), encoded by BS3610_RS06495.
Subsystem: Lipoate metabolism

- 2-[(2R,5Z)-2-Carboxy-4-methylthiazol-5(2H)-ylidene]ethyl phosphate ⇌ 4-Methyl-5-[2-(phosphonooxy)ethyl]-1,3-thiazole-2-carboxylate in the cytosol. Thiazole tautomerase (TenI), encoded by 535026.3.1248_3.peg.
Subsystem: Zeatin biosynthesis